AGORA2 Citrobacter sp KTE30: Others
Organism: Citrobacter sp KTE30
5 reactions and 6 genes.

- L-Carnitinyl-CoA <=> crotonobetainyl-CoA + H2O in the cytosol. Carnityl-CoA dehydratse (EC 4.2.1.149), encoded by WC1_RS20470.
- 2,3-Dihydroxybenzoate + ATP + H+ => (2,3-Dihydroxybenzoyl)adenylate + Diphosphate in the cytosol. 2,3-dihydroxybenzoate adenylate synthase (EC 2.7.7.58), encoded by WC1_RS17630.
- NADP+ + Protein dithiol <=> H+ + NADPH + Protein disulfide in the cytosol. NADPH protein-disulfide oxidoreductase, encoded by WC1_RS21845.
- Ubiquinone-8 + Tricarballylate => cis-Aconitate + Ubiquinol-8 in the cytosol. Tricarballylate oxidase, encoded by WC1_RS17215 and WC1_RS17210.
- H2O + Peptide-L-methionine + Oxidized thioredoxin <=> Peptide-L-methionine (R)-S-oxide + Reduced thioredoxin in the cytosol. Peptide-methionine thioredoxin-disulfide S-oxidoreductase, encoded by WC1_RS14295.